One subsystem of iJN1463_naringeninB12 (ivanmm25/FLYCOP_tools), a genome-scale metabolic model of Pseudomonas putida KT2440: 3 reactions and 3 genes.
The model file names no subsystems; reactions are grouped by the subsystem or pathway that their identifiers have in BiGG, VMH, KEGG or MetaCyc, so a group may be only a fragment of its pathway.

- 4-Hydroxybenzaldehyde + H2O + NAD+ → 4-Hydroxybenzoate + 2 H+ + NADH in the cytosol. 4-hydroxybenzaldehyde dehydrogenase (EC 1.2.1.28, 1.2.1.64), encoded by PP_3357.
- Benzyl alcohol + NAD+ → Benzaldehyde + H+ + NADH in the cytosol. Benzyl alcohol dehydrogenase (EC 1.1.1.1, 1.1.1.21, 1.1.1.90), encoded by pWW0_128.
- Benzaldehyde + H2O + NAD+ → Benzoate + 2 H+ + NADH in the cytosol. Benzaldehyde dehydrogenase (EC 1.2.1.28, 1.2.1.29), encoded by pWW0_131.

Genes: pWW0_131, PP_3357, pWW0_128

Subsystem: Aromatic Compound degradation